Tyrosine, Tryptophan, and Phenylalanine Metabolism in an organism or community that the file does not name
Subsystem of CP053697 (sDiegoMart/coralme), a genome-scale metabolic model of an organism or community that the file does not name. It holds 19 reactions and 18 genes.
The model file names no subsystems; reactions are grouped by the subsystem or pathway that their identifiers have in BiGG, VMH, KEGG or MetaCyc, so a group may be only a fragment of its pathway.

1. 3-deoxy-D-arabino-heptulosonate 7-phosphate synthetase (DDPA), EC 2.5.1.54
   H2O + Phosphoenolpyruvate + D-Erythrose 4-phosphate => Phosphate + 2-Dehydro-3-deoxy-D-arabino-heptonate 7-phosphate  (cytosol)
   Genes: G_PA14_41920 or G_PA14_27330

2. 3-dehydroquinate synthase (DHQS), EC 4.2.3.4
   2-Dehydro-3-deoxy-D-arabino-heptonate 7-phosphate => Phosphate + 3-Dehydroquinate  (cytosol)
   Genes: G_PA14_66600

3. 3-dehydroquinate dehydratase, irreversible (DHQTi), EC 4.2.1.10
   3-Dehydroquinate => H2O + 3-Dehydroshikimate  (cytosol)
   Genes: G_PA14_03030 or G_PA14_03030

4. Shikimate dehydrogenase (SHK3Dr), EC 1.1.1.25, 1.1.1.282
   H+ + NADPH + 3-Dehydroshikimate <=> NADP+ + Shikimate  (cytosol)
   Genes: G_PA14_00290

5. Shikimate kinase (SHKK), EC 2.7.1.71
   ATP + Shikimate => ADP + H+ + Shikimate 5-phosphate  (cytosol)
   Genes: G_PA14_66610

6. 3-phosphoshikimate 1-carboxyvinyltransferase (PSCVT), EC 2.5.1.19
   Phosphoenolpyruvate + Shikimate 5-phosphate <=> Phosphate + 5-O-(1-Carboxyvinyl)-3-phosphoshikimate  (cytosol)
   Genes: G_PA14_23310

7. Chorismate synthase (CHORS), EC 4.2.3.5
   5-O-(1-Carboxyvinyl)-3-phosphoshikimate => Phosphate + Chorismate  (cytosol)
   Genes: G_PA14_42760

8. Anthranilate synthase (ANS), EC 4.1.3.27
   L-Glutamine + Chorismate => L-Glutamate + H+ + Pyruvate + Anthranilate  (cytosol)
   Genes: G_PA14_07940 and G_PA14_08340

9. Anthranilate phosphoribosyltransferase (ANPRT), EC 2.4.2.18
   5-Phospho-alpha-D-ribose 1-diphosphate + Anthranilate => Diphosphate + N-(5-Phospho-D-ribosyl)anthranilate  (cytosol)
   Genes: G_PA14_08350

10. Phosphoribosylanthranilate isomerase (irreversible) (PRAIi), EC 5.3.1.24
   N-(5-Phospho-D-ribosyl)anthranilate => 1-(2-Carboxyphenylamino)-1-deoxy-D-ribulose 5-phosphate  (cytosol)
   Genes: G_PA14_23850

11. Indole-3-glycerol-phosphate synthase (IGPS), EC 4.1.1.48
   H+ + 1-(2-Carboxyphenylamino)-1-deoxy-D-ribulose 5-phosphate => H2O + CO2 + C'-(3-Indolyl)-glycerol 3-phosphate  (cytosol)
   Genes: G_PA14_08360

12. Tryptophan synthase (indoleglycerol phosphate) (TRPS1), EC 4.2.1.20
   L-Serine + C'-(3-Indolyl)-glycerol 3-phosphate => H2O + Glyceraldehyde 3-phosphate + L-Tryptophan  (cytosol)
   Genes: G_PA14_00440 and G_PA14_00450

13. Tryptophan synthase (indoleglycerol phosphate) (TRPS3), EC 4.1.2.8, 4.2.1.20
   C'-(3-Indolyl)-glycerol 3-phosphate => Glyceraldehyde 3-phosphate + Indole  (cytosol)
   Genes: G_PA14_00440 and G_PA14_00450

14. Tryptophan synthase (indole) (TRPS2), EC 4.2.1.122, 4.2.1.20
   L-Serine + Indole => H2O + L-Tryptophan  (cytosol)
   Genes: G_PA14_00440 and G_PA14_00450

15. Phenylalanine transaminase (PHETA1), EC 2.6.1.1, 2.6.1.5, 2.6.1.57, 2.6.1.9
   2-Oxoglutarate + L-Phenylalanine <=> L-Glutamate + Phenylpyruvate  (cytosol)
   Genes: G_PA14_23500 or G_PA14_53010

16. Tyrosine transaminase (TYRTA), EC 2.6.1.1, 2.6.1.5, 2.6.1.57, 2.6.1.9
   2-Oxoglutarate + L-Tyrosine <=> L-Glutamate + 3-(4-Hydroxyphenyl)pyruvate  (cytosol)
   Genes: G_PA14_23500

17. Chorismate mutase (CHORM), EC 5.4.99.5, 4.2.1.51
   Chorismate => Prephenate  (cytosol)
   Genes: G_PA14_23280

18. Prephenate dehydrogenase (PPND), EC 1.3.1.12, 2.5.1.19
   NAD+ + Prephenate => NADH + CO2 + 3-(4-Hydroxyphenyl)pyruvate  (cytosol)
   Genes: G_PA14_23310

19. Prephenate dehydratase (PPNDH), EC 4.2.1.51, 4.2.1.91, 5.4.99.5
   H+ + Prephenate => H2O + CO2 + Phenylpyruvate  (cytosol)
   Genes: G_PA14_23280